Glycerolipid metabolism in an organism or community that the file does not name (part 1 of 2)
Subsystem of cleanWorkspace (franciscozorrilla/Chalmers-iGEM2018), a genome-scale metabolic model of an organism or community that the file does not name. It holds 253 reactions and 37 genes.

- 2-methylbutanal + H+ + NADPH → 2-methylbutanol + NADP(+) in the system. aldehyde dehydrogenase (2-methylbutanol, NADP) (EC 1.1.1.-, 1.1.1.2), encoded by KQC41035.1 or KQC42065.1 or KQC44632.1 or KQC45188.1 or KQC45555.1. Included by getModelFromHomology
- acetaldehyde + H2O + NADP(+) → acetate + 2 H+ + NADPH in the system. aldehyde dehydrogenase (acetaldehyde, NADP) (EC 1.2.1.4, 1.2.1.5), encoded by KQC40567.1 or KQC40810.1 or KQC41919.1 or KQC41920.1 or KQC44387.1. Included by getModelFromHomology
- H2O + indol-3-ylacetaldehyde + NADP(+) → 2 H+ + indole-3-acetate + NADPH in the system. aldehyde dehydrogenase (indole-3-acetaldehyde, NADP) (EC 1.2.1.4, 1.2.1.5), encoded by KQC40567.1 or KQC40810.1 or KQC41919.1 or KQC41920.1 or KQC44387.1. Included by getModelFromHomology
- glycerol + NADP(+) → glycerone + H+ + NADPH in the system. glycerol dehydrogenase (NADP-dependent) (EC 1.1.1.156), encoded by KQC41035.1 or KQC42888.1 or KQC44632.1 or KQC45555.1. Included by getModelFromHomology
- ATP + glycerone → ADP + dihydroxyacetone phosphate + H+ in the system. dihydroxyacetone kinase (EC 2.7.1.28, 2.7.1.29), encoded by KQC41704.1 or KQC43163.1. Included by getModelFromHomology
- dihydroxyacetone phosphate + palmitoyl-CoA → CoA + acylglycerone phosphate (16:0) in the system. dihydroxyacetone phosphate acyltransferase (16:0), ER membrane (EC 2.3.1.15, 2.3.1.42), encoded by KQC42568.1 or KQC45408.1 or KQC45409.1. Included by getModelFromHomology
- dihydroxyacetone phosphate + palmitoleoyl-CoA(4-) → CoA + acylglycerone phosphate (16:1) in the system. dihydroxyacetone phosphate acyltransferase (16:1), ER membrane (EC 2.3.1.15, 2.3.1.42), encoded by KQC42568.1 or KQC45408.1 or KQC45409.1. Included by getModelFromHomology
- dihydroxyacetone phosphate + stearoyl-CoA → CoA + acylglycerone phosphate (18:0) in the system. dihydroxyacetone phosphate acyltransferase (18:0), ER membrane (EC 2.3.1.15, 2.3.1.42), encoded by KQC42568.1 or KQC45408.1. Included by getModelFromHomology
- dihydroxyacetone phosphate + oleoyl-CoA → CoA + acylglycerone phosphate (18:1) in the system. dihydroxyacetone phosphate acyltransferase (18:1), ER membrane (EC 2.3.1.15, 2.3.1.42), encoded by KQC42568.1 or KQC45408.1. Included by getModelFromHomology
- H+ + NADPH + phenylacetaldehyde → 2-phenylethanol + NADP(+) in the system. aldehyde dehydrogenase (2-phenylethanol, NADP) (EC 1.1.1.2), encoded by KQC42065.1 or KQC45188.1. Included by getModelFromHomology
- acetaldehyde + H2O + NAD → acetate + 2 H+ + NADH in the system. aldehyde dehydrogenase (acetylaldehyde, NAD) (EC 1.2.1.5), encoded by KQC40567.1 or KQC40810.1 or KQC41919.1 or KQC41920.1 or KQC44387.1. Included by getModelFromHomology
- H2O + indol-3-ylacetaldehyde + NAD → 2 H+ + indole-3-acetate + NADH in the system. aldehyde dehydrogenase (indole-3-acetaldehyde, NAD) (EC 1.2.1.5), encoded by KQC40567.1 or KQC40810.1 or KQC41919.1 or KQC41920.1 or KQC44387.1. Included by getModelFromHomology
- 3-methylbutanal + H+ + NADPH → isoamylol + NADP(+) in the system. aldehyde dehydrogenase (isoamyl alcohol, NADP) (EC 1.1.1.2), encoded by KQC42065.1 or KQC45188.1. Included by getModelFromHomology
- H+ + isobutyraldehyde + NADPH → isobutanol + NADP(+) in the system. aldehyde dehydrogenase (isobutyl alcohol, NADP) (EC 1.1.1.2), encoded by KQC42065.1 or KQC45188.1. Included by getModelFromHomology
- 4-aminobutanal + H2O + NAD → gamma-aminobutyrate + 2 H+ + NADH in the system. Aminobutyraldehyde dehydrogenase (EC 1.2.1.5), encoded by KQC40567.1 or KQC40810.1 or KQC41919.1 or KQC41920.1 or KQC44387.1. Included by getModelFromHomology
- H2O + 1,2-diacylglycerol 3-diphosphate (1-16:0, 2-16:1) → H+ + phosphate + phosphatidate (1-16:0, 2-16:1) in the system. DGPP phosphatase (1-16:0, 2-16:1), vacuolar membrane (EC 3.1.3.-, 3.1.3.4, 3.1.3.81), encoded by KQC44507.1 or KQC44708.1. Included by getModelFromHomology
- H2O + phosphatidate (1-16:0, 2-16:1) → phosphate + diglyceride (1-16:0, 2-16:1) in the system. PA phosphatase (1-16:0, 2-16:1), ER membrane (EC 3.1.3.-, 3.1.3.4, 3.1.3.81), encoded by KQC41915.1 or KQC44507.1 or KQC44708.1. Included by getModelFromHomology
- palmitoyl-CoA + diglyceride (1-16:0, 2-16:1) → CoA + triglyceride (1-16:0, 2-16:1, 3-16:0) in the system. diacylglycerol acyltransferase (1-16:0, 2-16:1, 3-16:0), ER membrane (EC 2.3.1.20, 2.3.1.22, 2.3.1.26), encoded by KQC40924.1 or KQC41335.1 or KQC45231.1. Included by getModelFromHomology
- H2O + triglyceride (1-16:0, 2-16:1, 3-16:0) → H+ + palmitate + diglyceride (1-16:0, 2-16:1) in the system. TAG lipase (1-16:0, 2-16:1, 3-16:0), lipid particle (EC 3.1.1.-, 3.1.1.3), encoded by KQC41069.1 or KQC42058.1 or KQC42546.1 or KQC45218.1 or KQC45605.1. Included by getModelFromHomology
- palmitoleoyl-CoA(4-) + diglyceride (1-16:0, 2-16:1) → CoA + triglyceride (1-16:0, 2-16:1, 3-16:1) in the system. diacylglycerol acyltransferase (1-16:0, 2-16:1, 3-16:1), ER membrane (EC 2.3.1.20, 2.3.1.22, 2.3.1.26), encoded by KQC40924.1 or KQC41335.1 or KQC45231.1. Included by getModelFromHomology
- diglyceride (1-16:0, 2-16:1) + phosphatidylethanolamine (1-16:0, 2-16:1) ⇌ triglyceride (1-16:0, 2-16:1, 3-16:1) + 1-acylglycerophosphoethanolamine (16:0) in the system. PE (1-16:0, 2-16:1) diacylglycerol (1-16:0, 2-16:1) acyltransferase, ER membrane (EC 2.3.1.158), encoded by KQC41346.1. Included by getModelFromHomology
- diglyceride (1-16:0, 2-16:1) + phosphatidylethanolamine (1-16:1, 2-16:1) ⇌ triglyceride (1-16:0, 2-16:1, 3-16:1) + 1-acylglycerophosphoethanolamine (16:1) in the system. PE (1-16:1, 2-16:1) diacylglycerol (1-16:0, 2-16:1) acyltransferase, ER membrane (EC 2.3.1.158), encoded by KQC41346.1. Included by getModelFromHomology
- diglyceride (1-16:0, 2-16:1) + phosphatidylethanolamine (1-18:0, 2-16:1) ⇌ triglyceride (1-16:0, 2-16:1, 3-16:1) + 1-acylglycerophosphoethanolamine (18:0) in the system. PE (1-18:0, 2-16:1) diacylglycerol (1-16:0, 2-16:1) acyltransferase, ER membrane (EC 2.3.1.158), encoded by KQC41346.1. Included by getModelFromHomology
- diglyceride (1-16:0, 2-16:1) + phosphatidylethanolamine (1-18:1, 2-16:1) ⇌ triglyceride (1-16:0, 2-16:1, 3-16:1) + 1-acylglycerophosphoethanolamine (18:1) in the system. PE (1-18:1, 2-16:1) diacylglycerol (1-16:0, 2-16:1) acyltransferase, ER membrane (EC 2.3.1.158), encoded by KQC41346.1. Included by getModelFromHomology
- diglyceride (1-16:0, 2-16:1) + phosphatidylcholine (1-16:0, 2-16:1) ⇌ triglyceride (1-16:0, 2-16:1, 3-16:1) + 1-acylglycerophosphocholine (16:0) in the system. PC (1-16:0, 2-16:1) diacylglycerol (1-16:0, 2-16:1) acyltransferase, ER membrane (EC 2.3.1.158), encoded by KQC41346.1. Included by getModelFromHomology
- diglyceride (1-16:0, 2-16:1) + phosphatidylcholine (1-16:1, 2-16:1) ⇌ triglyceride (1-16:0, 2-16:1, 3-16:1) + 1-acylglycerophosphocholine (16:1) in the system. PC (1-16:1, 2-16:1) diacylglycerol (1-16:0, 2-16:1) acyltransferase, ER membrane (EC 2.3.1.158), encoded by KQC41346.1. Included by getModelFromHomology
- diglyceride (1-16:0, 2-16:1) + phosphatidylcholine (1-18:0, 2-16:1) ⇌ triglyceride (1-16:0, 2-16:1, 3-16:1) + 1-acylglycerophosphocholine (18:0) in the system. PC (1-18:0, 2-16:1) diacylglycerol (1-16:0, 2-16:1) acyltransferase, ER membrane (EC 2.3.1.158), encoded by KQC41346.1. Included by getModelFromHomology
- diglyceride (1-16:0, 2-16:1) + phosphatidylcholine (1-18:1, 2-16:1) ⇌ triglyceride (1-16:0, 2-16:1, 3-16:1) + 1-acylglycerophosphocholine (18:1) in the system. PC (1-18:1, 2-16:1) diacylglycerol (1-16:0, 2-16:1) acyltransferase, ER membrane (EC 2.3.1.158), encoded by KQC41346.1. Included by getModelFromHomology
- H2O + triglyceride (1-16:0, 2-16:1, 3-16:1) → H+ + palmitoleate + diglyceride (1-16:0, 2-16:1) in the system. TAG lipase (1-16:0, 2-16:1, 3-16:1), lipid particle (EC 3.1.1.-, 3.1.1.3), encoded by KQC41069.1 or KQC42058.1 or KQC42546.1 or KQC45605.1. Included by getModelFromHomology
- stearoyl-CoA + diglyceride (1-16:0, 2-16:1) → CoA + triglyceride (1-16:0, 2-16:1, 3-18:0) in the system. diacylglycerol acyltransferase (1-16:0, 2-16:1, 3-18:0), ER membrane (EC 2.3.1.20, 2.3.1.22, 2.3.1.26), encoded by KQC40924.1 or KQC41335.1 or KQC45231.1. Included by getModelFromHomology
- H2O + triglyceride (1-16:0, 2-16:1, 3-18:0) → H+ + stearate + diglyceride (1-16:0, 2-16:1) in the system. TAG lipase (1-16:0, 2-16:1, 3-18:0), lipid particle (EC 3.1.1.-, 3.1.1.3), encoded by KQC41069.1 or KQC42058.1 or KQC42546.1 or KQC45605.1. Included by getModelFromHomology
- oleoyl-CoA + diglyceride (1-16:0, 2-16:1) → CoA + triglyceride (1-16:0, 2-16:1, 3-18:1) in the system. diacylglycerol acyltransferase (1-16:0, 2-16:1, 3-18:1), ER membrane (EC 2.3.1.20, 2.3.1.22, 2.3.1.26), encoded by KQC40924.1 or KQC41335.1 or KQC45231.1. Included by getModelFromHomology
- diglyceride (1-16:0, 2-16:1) + phosphatidylethanolamine (1-16:0, 2-18:1) ⇌ triglyceride (1-16:0, 2-16:1, 3-18:1) + 1-acylglycerophosphoethanolamine (16:0) in the system. PE (1-16:0, 2-18:1) diacylglycerol (1-16:0, 2-16:1) acyltransferase, ER membrane (EC 2.3.1.158), encoded by KQC41346.1. Included by getModelFromHomology
- diglyceride (1-16:0, 2-16:1) + phosphatidylethanolamine (1-16:1, 2-18:1) ⇌ triglyceride (1-16:0, 2-16:1, 3-18:1) + 1-acylglycerophosphoethanolamine (16:1) in the system. PE (1-16:1, 2-18:1) diacylglycerol (1-16:0, 2-16:1) acyltransferase, ER membrane (EC 2.3.1.158), encoded by KQC41346.1. Included by getModelFromHomology
- diglyceride (1-16:0, 2-16:1) + phosphatidylethanolamine (1-18:0, 2-18:1) ⇌ triglyceride (1-16:0, 2-16:1, 3-18:1) + 1-acylglycerophosphoethanolamine (18:0) in the system. PE (1-18:0, 2-18:1) diacylglycerol (1-16:0, 2-16:1) acyltransferase, ER membrane (EC 2.3.1.158), encoded by KQC41346.1. Included by getModelFromHomology
- diglyceride (1-16:0, 2-16:1) + phosphatidylethanolamine (1-18:1, 2-18:1) ⇌ triglyceride (1-16:0, 2-16:1, 3-18:1) + 1-acylglycerophosphoethanolamine (18:1) in the system. PE (1-18:1, 2-18:1) diacylglycerol (1-16:0, 2-16:1) acyltransferase, ER membrane (EC 2.3.1.158), encoded by KQC41346.1. Included by getModelFromHomology
- diglyceride (1-16:0, 2-16:1) + phosphatidylcholine (1-16:0, 2-18:1) ⇌ triglyceride (1-16:0, 2-16:1, 3-18:1) + 1-acylglycerophosphocholine (16:0) in the system. PC (1-16:0, 2-18:1) diacylglycerol (1-16:0, 2-16:1) acyltransferase, ER membrane (EC 2.3.1.158), encoded by KQC41346.1. Included by getModelFromHomology
- diglyceride (1-16:0, 2-16:1) + phosphatidylcholine (1-16:1, 2-18:1) ⇌ triglyceride (1-16:0, 2-16:1, 3-18:1) + 1-acylglycerophosphocholine (16:1) in the system. PC (1-16:1, 2-18:1) diacylglycerol (1-16:0, 2-16:1) acyltransferase, ER membrane (EC 2.3.1.158), encoded by KQC41346.1. Included by getModelFromHomology
- diglyceride (1-16:0, 2-16:1) + phosphatidylcholine (1-18:0, 2-18:1) ⇌ triglyceride (1-16:0, 2-16:1, 3-18:1) + 1-acylglycerophosphocholine (18:0) in the system. PC (1-18:0, 2-18:1) diacylglycerol (1-16:0, 2-16:1) acyltransferase, ER membrane (EC 2.3.1.158), encoded by KQC41346.1. Included by getModelFromHomology
- diglyceride (1-16:0, 2-16:1) + phosphatidylcholine (1-18:1, 2-18:1) ⇌ triglyceride (1-16:0, 2-16:1, 3-18:1) + 1-acylglycerophosphocholine (18:1) in the system. PC (1-18:1, 2-18:1) diacylglycerol (1-16:0, 2-16:1) acyltransferase, ER membrane (EC 2.3.1.158), encoded by KQC41346.1. Included by getModelFromHomology
- H2O + triglyceride (1-16:0, 2-16:1, 3-18:1) → H+ + oleate + diglyceride (1-16:0, 2-16:1) in the system. TAG lipase (1-16:0, 2-16:1, 3-18:1), lipid particle (EC 3.1.1.-, 3.1.1.3), encoded by KQC41069.1 or KQC42058.1 or KQC42546.1 or KQC45605.1. Included by getModelFromHomology
- H2O + diglyceride (1-16:0, 2-16:1) → H+ + palmitoleate + 1-monoglyceride (16:0) in the system. DAG lipase (1-16:0, 2-16:1), lipid particle (EC 3.1.1.3), encoded by KQC42058.1. Included by getModelFromHomology
- H2O + 1-monoglyceride (16:0) → glycerol + H+ + palmitate in the system. MAG lipase (1-16:0), lipid particle (EC 3.1.1.23), encoded by KQC42716.1. Included by getModelFromHomology
- ATP + glycerol → ADP + glycerol 3-phosphate + H+ in the system. glycerol kinase (EC 2.7.1.30), encoded by KQC43604.1. Included by getModelFromHomology
- glycerol 3-phosphate + H2O → glycerol + phosphate in the system. glycerol-3-phosphatase (EC 3.1.3.21), encoded by KQC43262.1 or KQC43528.1 or KQC43529.1 or KQC44376.1. Included by getModelFromHomology
- glycerol 3-phosphate + palmitoyl-CoA → CoA + 1-acyl-sn-glycerol 3-phosphate (16:0) in the system. glycerol-3-phosphate acyltransferase (16:0), ER membrane (EC 2.3.1.15, 2.3.1.42), encoded by KQC42568.1 or KQC45408.1 or KQC45409.1. Included by getModelFromHomology
- palmitoleoyl-CoA(4-) + 1-acyl-sn-glycerol 3-phosphate (16:0) → CoA + phosphatidate (1-16:0, 2-16:1) in the system. 1-acyl-sn-glycerol-3-phosphate acyltransferase (1-16:0, 2-16:1), ER membrane (EC 2.3.1.23, 2.3.1.51), encoded by KQC40985.1. Included by getModelFromHomology
- oleoyl-CoA + 1-acyl-sn-glycerol 3-phosphate (16:0) → CoA + phosphatidate (1-16:0, 2-18:1) in the system. 1-acyl-sn-glycerol-3-phosphate acyltransferase (1-16:0, 2-18:1), ER membrane (EC 2.3.1.23, 2.3.1.51, 3.1.1.3), encoded by KQC40985.1 or KQC41069.1 or KQC42546.1 or KQC45008.1. Included by getModelFromHomology
- H2O + phosphatidate (1-16:0, 2-18:1) → phosphate + diglyceride (1-16:0, 2-18:1) in the system. PA phosphatase (1-16:0, 2-18:1), ER membrane (EC 3.1.3.-, 3.1.3.4, 3.1.3.81), encoded by KQC41915.1 or KQC44507.1 or KQC44708.1. Included by getModelFromHomology
- palmitoyl-CoA + diglyceride (1-16:0, 2-18:1) → CoA + triglyceride (1-16:0, 2-18:1, 3-16:0) in the system. diacylglycerol acyltransferase (1-16:0, 2-18:1, 3-16:0), ER membrane (EC 2.3.1.20, 2.3.1.22, 2.3.1.26), encoded by KQC40924.1 or KQC41335.1 or KQC45231.1. Included by getModelFromHomology
- H2O + triglyceride (1-16:0, 2-18:1, 3-16:0) → H+ + palmitate + diglyceride (1-16:0, 2-18:1) in the system. TAG lipase (1-16:0, 2-18:1, 3-16:0), lipid particle (EC 3.1.1.-, 3.1.1.3), encoded by KQC41069.1 or KQC42058.1 or KQC42546.1 or KQC45605.1. Included by getModelFromHomology
- palmitoleoyl-CoA(4-) + diglyceride (1-16:0, 2-18:1) → CoA + triglyceride (1-16:0, 2-18:1, 3-16:1) in the system. diacylglycerol acyltransferase (1-16:0, 2-18:1, 3-16:1), ER membrane (EC 2.3.1.20, 2.3.1.22, 2.3.1.26), encoded by KQC40924.1 or KQC41335.1 or KQC45231.1. Included by getModelFromHomology
- diglyceride (1-16:0, 2-18:1) + phosphatidylethanolamine (1-16:0, 2-16:1) ⇌ triglyceride (1-16:0, 2-18:1, 3-16:1) + 1-acylglycerophosphoethanolamine (16:0) in the system. PE (1-16:0, 2-16:1) diacylglycerol (1-16:0, 2-18:1) acyltransferase, ER membrane (EC 2.3.1.158), encoded by KQC41346.1. Included by getModelFromHomology
- diglyceride (1-16:0, 2-18:1) + phosphatidylethanolamine (1-16:1, 2-16:1) ⇌ triglyceride (1-16:0, 2-18:1, 3-16:1) + 1-acylglycerophosphoethanolamine (16:1) in the system. PE (1-16:1, 2-16:1) diacylglycerol (1-16:0, 2-18:1) acyltransferase, ER membrane (EC 2.3.1.158), encoded by KQC41346.1. Included by getModelFromHomology
- diglyceride (1-16:0, 2-18:1) + phosphatidylethanolamine (1-18:0, 2-16:1) ⇌ triglyceride (1-16:0, 2-18:1, 3-16:1) + 1-acylglycerophosphoethanolamine (18:0) in the system. PE (1-18:0, 2-16:1) diacylglycerol (1-16:0, 2-18:1) acyltransferase, ER membrane (EC 2.3.1.158), encoded by KQC41346.1. Included by getModelFromHomology
- diglyceride (1-16:0, 2-18:1) + phosphatidylethanolamine (1-18:1, 2-16:1) ⇌ triglyceride (1-16:0, 2-18:1, 3-16:1) + 1-acylglycerophosphoethanolamine (18:1) in the system. PE (1-18:1, 2-16:1) diacylglycerol (1-16:0, 2-18:1) acyltransferase, ER membrane (EC 2.3.1.158), encoded by KQC41346.1. Included by getModelFromHomology
- diglyceride (1-16:0, 2-18:1) + phosphatidylcholine (1-16:0, 2-16:1) ⇌ triglyceride (1-16:0, 2-18:1, 3-16:1) + 1-acylglycerophosphocholine (16:0) in the system. PC (1-16:0, 2-16:1) diacylglycerol (1-16:0, 2-18:1) acyltransferase, ER membrane (EC 2.3.1.158), encoded by KQC41346.1. Included by getModelFromHomology
- diglyceride (1-16:0, 2-18:1) + phosphatidylcholine (1-16:1, 2-16:1) ⇌ triglyceride (1-16:0, 2-18:1, 3-16:1) + 1-acylglycerophosphocholine (16:1) in the system. PC (1-16:1, 2-16:1) diacylglycerol (1-16:0, 2-18:1) acyltransferase, ER membrane (EC 2.3.1.158), encoded by KQC41346.1. Included by getModelFromHomology
- diglyceride (1-16:0, 2-18:1) + phosphatidylcholine (1-18:0, 2-16:1) ⇌ triglyceride (1-16:0, 2-18:1, 3-16:1) + 1-acylglycerophosphocholine (18:0) in the system. PC (1-18:0, 2-16:1) diacylglycerol (1-16:0, 2-18:1) acyltransferase, ER membrane (EC 2.3.1.158), encoded by KQC41346.1. Included by getModelFromHomology
- diglyceride (1-16:0, 2-18:1) + phosphatidylcholine (1-18:1, 2-16:1) ⇌ triglyceride (1-16:0, 2-18:1, 3-16:1) + 1-acylglycerophosphocholine (18:1) in the system. PC (1-18:1, 2-16:1) diacylglycerol (1-16:0, 2-18:1) acyltransferase, ER membrane (EC 2.3.1.158), encoded by KQC41346.1. Included by getModelFromHomology
- H2O + triglyceride (1-16:0, 2-18:1, 3-16:1) → H+ + palmitoleate + diglyceride (1-16:0, 2-18:1) in the system. TAG lipase (1-16:0, 2-18:1, 3-16:1), lipid particle (EC 3.1.1.-, 3.1.1.3), encoded by KQC41069.1 or KQC42058.1 or KQC42546.1 or KQC45605.1. Included by getModelFromHomology
- stearoyl-CoA + diglyceride (1-16:0, 2-18:1) → CoA + triglyceride (1-16:0, 2-18:1, 3-18:0) in the system. diacylglycerol acyltransferase (1-16:0, 2-18:1, 3-18:0), ER membrane (EC 2.3.1.20, 2.3.1.22, 2.3.1.26), encoded by KQC40924.1 or KQC41335.1 or KQC45231.1. Included by getModelFromHomology
- H2O + triglyceride (1-16:0, 2-18:1, 3-18:0) → H+ + stearate + diglyceride (1-16:0, 2-18:1) in the system. TAG lipase (1-16:0, 2-18:1, 3-18:0), lipid particle (EC 3.1.1.-, 3.1.1.3), encoded by KQC41069.1 or KQC42058.1 or KQC42546.1 or KQC45605.1. Included by getModelFromHomology
- oleoyl-CoA + diglyceride (1-16:0, 2-18:1) → CoA + triglyceride (1-16:0, 2-18:1, 3-18:1) in the system. diacylglycerol acyltransferase (1-16:0, 2-18:1, 3-18:1), ER membrane (EC 2.3.1.20, 2.3.1.22, 2.3.1.26), encoded by KQC40924.1 or KQC41335.1 or KQC45231.1. Included by getModelFromHomology
- diglyceride (1-16:0, 2-18:1) + phosphatidylethanolamine (1-16:0, 2-18:1) ⇌ triglyceride (1-16:0, 2-18:1, 3-18:1) + 1-acylglycerophosphoethanolamine (16:0) in the system. PE (1-16:0, 2-18:1) diacylglycerol (1-16:0, 2-18:1) acyltransferase, ER membrane (EC 2.3.1.158), encoded by KQC41346.1. Included by getModelFromHomology
- diglyceride (1-16:0, 2-18:1) + phosphatidylethanolamine (1-16:1, 2-18:1) ⇌ triglyceride (1-16:0, 2-18:1, 3-18:1) + 1-acylglycerophosphoethanolamine (16:1) in the system. PE (1-16:1, 2-18:1) diacylglycerol (1-16:0, 2-18:1) acyltransferase, ER membrane (EC 2.3.1.158), encoded by KQC41346.1. Included by getModelFromHomology
- diglyceride (1-16:0, 2-18:1) + phosphatidylethanolamine (1-18:0, 2-18:1) ⇌ triglyceride (1-16:0, 2-18:1, 3-18:1) + 1-acylglycerophosphoethanolamine (18:0) in the system. PE (1-18:0, 2-18:1) diacylglycerol (1-16:0, 2-18:1) acyltransferase, ER membrane (EC 2.3.1.158), encoded by KQC41346.1. Included by getModelFromHomology
- diglyceride (1-16:0, 2-18:1) + phosphatidylethanolamine (1-18:1, 2-18:1) ⇌ triglyceride (1-16:0, 2-18:1, 3-18:1) + 1-acylglycerophosphoethanolamine (18:1) in the system. PE (1-18:1, 2-18:1) diacylglycerol (1-16:0, 2-18:1) acyltransferase, ER membrane (EC 2.3.1.158), encoded by KQC41346.1. Included by getModelFromHomology
- diglyceride (1-16:0, 2-18:1) + phosphatidylcholine (1-16:0, 2-18:1) ⇌ triglyceride (1-16:0, 2-18:1, 3-18:1) + 1-acylglycerophosphocholine (16:0) in the system. PC (1-16:0, 2-18:1) diacylglycerol (1-16:0, 2-18:1) acyltransferase, ER membrane (EC 2.3.1.158), encoded by KQC41346.1. Included by getModelFromHomology
- diglyceride (1-16:0, 2-18:1) + phosphatidylcholine (1-16:1, 2-18:1) ⇌ triglyceride (1-16:0, 2-18:1, 3-18:1) + 1-acylglycerophosphocholine (16:1) in the system. PC (1-16:1, 2-18:1) diacylglycerol (1-16:0, 2-18:1) acyltransferase, ER membrane (EC 2.3.1.158), encoded by KQC41346.1. Included by getModelFromHomology
- diglyceride (1-16:0, 2-18:1) + phosphatidylcholine (1-18:0, 2-18:1) ⇌ triglyceride (1-16:0, 2-18:1, 3-18:1) + 1-acylglycerophosphocholine (18:0) in the system. PC (1-18:0, 2-18:1) diacylglycerol (1-16:0, 2-18:1) acyltransferase, ER membrane (EC 2.3.1.158), encoded by KQC41346.1. Included by getModelFromHomology
- diglyceride (1-16:0, 2-18:1) + phosphatidylcholine (1-18:1, 2-18:1) ⇌ triglyceride (1-16:0, 2-18:1, 3-18:1) + 1-acylglycerophosphocholine (18:1) in the system. PC (1-18:1, 2-18:1) diacylglycerol (1-16:0, 2-18:1) acyltransferase, ER membrane (EC 2.3.1.158), encoded by KQC41346.1. Included by getModelFromHomology
- H2O + triglyceride (1-16:0, 2-18:1, 3-18:1) → H+ + oleate + diglyceride (1-16:0, 2-18:1) in the system. TAG lipase (1-16:0, 2-18:1, 3-18:1), lipid particle (EC 3.1.1.-, 3.1.1.3), encoded by KQC41069.1 or KQC42058.1 or KQC42546.1 or KQC45605.1. Included by getModelFromHomology
- H2O + diglyceride (1-16:0, 2-18:1) → H+ + oleate + 1-monoglyceride (16:0) in the system. DAG lipase (1-16:0, 2-18:1), lipid particle (EC 3.1.1.3), encoded by KQC42058.1 or KQC44918.1. Included by getModelFromHomology
- diglyceride (1-16:1, 2-16:1) + phosphatidylcholine (1-18:1, 2-16:1) ⇌ triglyceride (1-16:1, 2-16:1, 3-16:1) + 1-acylglycerophosphocholine (18:1) in the system. PC (1-18:1, 2-16:1) diacylglycerol (1-16:1, 2-16:1) acyltransferase, ER membrane (EC 2.3.1.158), encoded by KQC41346.1. Included by getModelFromHomology
- diglyceride (1-16:1, 2-16:1) + phosphatidylethanolamine (1-16:0, 2-16:1) ⇌ triglyceride (1-16:1, 2-16:1, 3-16:1) + 1-acylglycerophosphoethanolamine (16:0) in the system. PE (1-16:0, 2-16:1) diacylglycerol (1-16:1, 2-16:1) acyltransferase, ER membrane (EC 2.3.1.158), encoded by KQC41346.1. Included by getModelFromHomology
- diglyceride (1-16:1, 2-16:1) + phosphatidylethanolamine (1-16:1, 2-16:1) ⇌ triglyceride (1-16:1, 2-16:1, 3-16:1) + 1-acylglycerophosphoethanolamine (16:1) in the system. PE (1-16:1, 2-16:1) diacylglycerol (1-16:1, 2-16:1) acyltransferase, ER membrane (EC 2.3.1.158), encoded by KQC41346.1. Included by getModelFromHomology
- diglyceride (1-16:1, 2-16:1) + phosphatidylethanolamine (1-18:0, 2-16:1) ⇌ triglyceride (1-16:1, 2-16:1, 3-16:1) + 1-acylglycerophosphoethanolamine (18:0) in the system. PE (1-18:0, 2-16:1) diacylglycerol (1-16:1, 2-16:1) acyltransferase, ER membrane (EC 2.3.1.158), encoded by KQC41346.1. Included by getModelFromHomology
- diglyceride (1-16:1, 2-16:1) + phosphatidylethanolamine (1-18:1, 2-16:1) ⇌ triglyceride (1-16:1, 2-16:1, 3-16:1) + 1-acylglycerophosphoethanolamine (18:1) in the system. PE (1-18:1, 2-16:1) diacylglycerol (1-16:1, 2-16:1) acyltransferase, ER membrane (EC 2.3.1.158), encoded by KQC41346.1. Included by getModelFromHomology
- diglyceride (1-16:1, 2-16:1) + phosphatidylcholine (1-16:0, 2-16:1) ⇌ triglyceride (1-16:1, 2-16:1, 3-16:1) + 1-acylglycerophosphocholine (16:0) in the system. PC (1-16:0, 2-16:1) diacylglycerol (1-16:1, 2-16:1) acyltransferase, ER membrane (EC 2.3.1.158), encoded by KQC41346.1. Included by getModelFromHomology
- diglyceride (1-16:1, 2-16:1) + phosphatidylcholine (1-16:1, 2-16:1) ⇌ triglyceride (1-16:1, 2-16:1, 3-16:1) + 1-acylglycerophosphocholine (16:1) in the system. PC (1-16:1, 2-16:1) diacylglycerol (1-16:1, 2-16:1) acyltransferase, ER membrane (EC 2.3.1.158), encoded by KQC41346.1. Included by getModelFromHomology
- diglyceride (1-16:1, 2-16:1) + phosphatidylcholine (1-18:0, 2-16:1) ⇌ triglyceride (1-16:1, 2-16:1, 3-16:1) + 1-acylglycerophosphocholine (18:0) in the system. PC (1-18:0, 2-16:1) diacylglycerol (1-16:1, 2-16:1) acyltransferase, ER membrane (EC 2.3.1.158), encoded by KQC41346.1. Included by getModelFromHomology
- H2O + triglyceride (1-16:1, 2-16:1, 3-16:1) → H+ + palmitoleate + diglyceride (1-16:1, 2-16:1) in the system. TAG lipase (1-16:1, 2-16:1, 3-16:1), lipid particle (EC 3.1.1.-, 3.1.1.3), encoded by KQC41069.1 or KQC42058.1 or KQC42546.1 or KQC45605.1. Included by getModelFromHomology
- palmitoyl-CoA + diglyceride (1-16:1, 2-16:1) → CoA + triglyceride (1-16:1, 2-16:1, 3-16:0) in the system. diacylglycerol acyltransferase (1-16:1, 2-16:1, 3-16:0), ER membrane (EC 2.3.1.20, 2.3.1.22, 2.3.1.26), encoded by KQC40924.1 or KQC41335.1 or KQC45231.1. Included by getModelFromHomology
- H2O + triglyceride (1-16:1, 2-16:1, 3-16:0) → H+ + palmitate + diglyceride (1-16:1, 2-16:1) in the system. TAG lipase (1-16:1, 2-16:1, 3-16:0), lipid particle (EC 3.1.1.-, 3.1.1.3), encoded by KQC41069.1 or KQC42058.1 or KQC42546.1 or KQC45605.1. Included by getModelFromHomology
- palmitoleoyl-CoA(4-) + diglyceride (1-16:1, 2-16:1) → CoA + triglyceride (1-16:1, 2-16:1, 3-16:1) in the system. diacylglycerol acyltransferase (1-16:1, 2-16:1, 3-16:1), ER membrane (EC 2.3.1.20, 2.3.1.22, 2.3.1.26), encoded by KQC40924.1 or KQC41335.1 or KQC45231.1. Included by getModelFromHomology
- stearoyl-CoA + diglyceride (1-16:1, 2-16:1) → CoA + triglyceride (1-16:1, 2-16:1, 3-18:0) in the system. diacylglycerol acyltransferase (1-16:1, 2-16:1, 3-18:0), ER membrane (EC 2.3.1.20, 2.3.1.22, 2.3.1.26), encoded by KQC40924.1 or KQC41335.1 or KQC45231.1. Included by getModelFromHomology
- H2O + triglyceride (1-16:1, 2-16:1, 3-18:0) → H+ + stearate + diglyceride (1-16:1, 2-16:1) in the system. TAG lipase (1-16:1, 2-16:1, 3-18:0), lipid particle (EC 3.1.1.-, 3.1.1.3), encoded by KQC41069.1 or KQC42058.1 or KQC42546.1 or KQC45605.1. Included by getModelFromHomology
- oleoyl-CoA + diglyceride (1-16:1, 2-16:1) → CoA + triglyceride (1-16:1, 2-16:1, 3-18:1) in the system. diacylglycerol acyltransferase (1-16:1, 2-16:1, 3-18:1), ER membrane (EC 2.3.1.20, 2.3.1.22, 2.3.1.26), encoded by KQC40924.1 or KQC41335.1 or KQC45231.1. Included by getModelFromHomology
- diglyceride (1-16:1, 2-16:1) + phosphatidylethanolamine (1-16:0, 2-18:1) ⇌ triglyceride (1-16:1, 2-16:1, 3-18:1) + 1-acylglycerophosphoethanolamine (16:0) in the system. PE (1-16:0, 2-18:1) diacylglycerol (1-16:1, 2-16:1) acyltransferase, ER membrane (EC 2.3.1.158), encoded by KQC41346.1. Included by getModelFromHomology
- diglyceride (1-16:1, 2-16:1) + phosphatidylethanolamine (1-16:1, 2-18:1) ⇌ triglyceride (1-16:1, 2-16:1, 3-18:1) + 1-acylglycerophosphoethanolamine (16:1) in the system. PE (1-16:1, 2-18:1) diacylglycerol (1-16:1, 2-16:1) acyltransferase, ER membrane (EC 2.3.1.158), encoded by KQC41346.1. Included by getModelFromHomology
- diglyceride (1-16:1, 2-16:1) + phosphatidylethanolamine (1-18:0, 2-18:1) ⇌ triglyceride (1-16:1, 2-16:1, 3-18:1) + 1-acylglycerophosphoethanolamine (18:0) in the system. PE (1-18:0, 2-18:1) diacylglycerol (1-16:1, 2-16:1) acyltransferase, ER membrane (EC 2.3.1.158), encoded by KQC41346.1. Included by getModelFromHomology
- diglyceride (1-16:1, 2-16:1) + phosphatidylethanolamine (1-18:1, 2-18:1) ⇌ triglyceride (1-16:1, 2-16:1, 3-18:1) + 1-acylglycerophosphoethanolamine (18:1) in the system. PE (1-18:1, 2-18:1) diacylglycerol (1-16:1, 2-16:1) acyltransferase, ER membrane (EC 2.3.1.158), encoded by KQC41346.1. Included by getModelFromHomology
- diglyceride (1-16:1, 2-16:1) + phosphatidylcholine (1-16:0, 2-18:1) ⇌ triglyceride (1-16:1, 2-16:1, 3-18:1) + 1-acylglycerophosphocholine (16:0) in the system. PC (1-16:0, 2-18:1) diacylglycerol (1-16:1, 2-16:1) acyltransferase, ER membrane (EC 2.3.1.158), encoded by KQC41346.1. Included by getModelFromHomology
- diglyceride (1-16:1, 2-16:1) + phosphatidylcholine (1-16:1, 2-18:1) ⇌ triglyceride (1-16:1, 2-16:1, 3-18:1) + 1-acylglycerophosphocholine (16:1) in the system. PC (1-16:1, 2-18:1) diacylglycerol (1-16:1, 2-16:1) acyltransferase, ER membrane (EC 2.3.1.158), encoded by KQC41346.1. Included by getModelFromHomology
- diglyceride (1-16:1, 2-16:1) + phosphatidylcholine (1-18:0, 2-18:1) ⇌ triglyceride (1-16:1, 2-16:1, 3-18:1) + 1-acylglycerophosphocholine (18:0) in the system. PC (1-18:0, 2-18:1) diacylglycerol (1-16:1, 2-16:1) acyltransferase, ER membrane (EC 2.3.1.158), encoded by KQC41346.1. Included by getModelFromHomology
- diglyceride (1-16:1, 2-16:1) + phosphatidylcholine (1-18:1, 2-18:1) ⇌ triglyceride (1-16:1, 2-16:1, 3-18:1) + 1-acylglycerophosphocholine (18:1) in the system. PC (1-18:1, 2-18:1) diacylglycerol (1-16:1, 2-16:1) acyltransferase, ER membrane (EC 2.3.1.158), encoded by KQC41346.1. Included by getModelFromHomology
- H2O + triglyceride (1-16:1, 2-16:1, 3-18:1) → H+ + oleate + diglyceride (1-16:1, 2-16:1) in the system. TAG lipase (1-16:1, 2-16:1, 3-18:1), lipid particle (EC 3.1.1.-, 3.1.1.3), encoded by KQC41069.1 or KQC42058.1 or KQC42546.1 or KQC45605.1. Included by getModelFromHomology
- H2O + diglyceride (1-16:1, 2-16:1) → H+ + palmitoleate + 1-monoglyceride (16:1) in the system. DAG lipase (1-16:1, 2-16:1), lipid particle (EC 3.1.1.3), encoded by KQC42058.1 or KQC45218.1. Included by getModelFromHomology
- H2O + 1-monoglyceride (16:1) → glycerol + H+ + palmitoleate in the system. MAG lipase (1-16:1), lipid particle (EC 3.1.1.23), encoded by KQC42716.1. Included by getModelFromHomology
- diglyceride (1-18:0, 2-16:1) + phosphatidylcholine (1-18:1, 2-16:1) ⇌ triglyceride (1-18:0, 2-16:1, 3-16:1) + 1-acylglycerophosphocholine (18:1) in the system. PC (1-18:1, 2-16:1) diacylglycerol (1-18:0, 2-16:1) acyltransferase, ER membrane (EC 2.3.1.158), encoded by KQC41346.1. Included by getModelFromHomology
- diglyceride (1-18:0, 2-16:1) + phosphatidylethanolamine (1-16:0, 2-16:1) ⇌ triglyceride (1-18:0, 2-16:1, 3-16:1) + 1-acylglycerophosphoethanolamine (16:0) in the system. PE (1-16:0, 2-16:1) diacylglycerol (1-18:0, 2-16:1) acyltransferase, ER membrane (EC 2.3.1.158), encoded by KQC41346.1. Included by getModelFromHomology
- diglyceride (1-18:0, 2-16:1) + phosphatidylethanolamine (1-16:1, 2-16:1) ⇌ triglyceride (1-18:0, 2-16:1, 3-16:1) + 1-acylglycerophosphoethanolamine (16:1) in the system. PE (1-16:1, 2-16:1) diacylglycerol (1-18:0, 2-16:1) acyltransferase, ER membrane (EC 2.3.1.158), encoded by KQC41346.1. Included by getModelFromHomology
- diglyceride (1-18:0, 2-16:1) + phosphatidylethanolamine (1-18:0, 2-16:1) ⇌ triglyceride (1-18:0, 2-16:1, 3-16:1) + 1-acylglycerophosphoethanolamine (18:0) in the system. PE (1-18:0, 2-16:1) diacylglycerol (1-18:0, 2-16:1) acyltransferase, ER membrane (EC 2.3.1.158), encoded by KQC41346.1. Included by getModelFromHomology
- diglyceride (1-18:0, 2-16:1) + phosphatidylethanolamine (1-18:1, 2-16:1) ⇌ triglyceride (1-18:0, 2-16:1, 3-16:1) + 1-acylglycerophosphoethanolamine (18:1) in the system. PE (1-18:1, 2-16:1) diacylglycerol (1-18:0, 2-16:1) acyltransferase, ER membrane (EC 2.3.1.158), encoded by KQC41346.1. Included by getModelFromHomology
- diglyceride (1-18:0, 2-16:1) + phosphatidylcholine (1-16:0, 2-16:1) ⇌ triglyceride (1-18:0, 2-16:1, 3-16:1) + 1-acylglycerophosphocholine (16:0) in the system. PC (1-16:0, 2-16:1) diacylglycerol (1-18:0, 2-16:1) acyltransferase, ER membrane (EC 2.3.1.158), encoded by KQC41346.1. Included by getModelFromHomology
- diglyceride (1-18:0, 2-16:1) + phosphatidylcholine (1-16:1, 2-16:1) ⇌ triglyceride (1-18:0, 2-16:1, 3-16:1) + 1-acylglycerophosphocholine (16:1) in the system. PC (1-16:1, 2-16:1) diacylglycerol (1-18:0, 2-16:1) acyltransferase, ER membrane (EC 2.3.1.158), encoded by KQC41346.1. Included by getModelFromHomology
- diglyceride (1-18:0, 2-16:1) + phosphatidylcholine (1-18:0, 2-16:1) ⇌ triglyceride (1-18:0, 2-16:1, 3-16:1) + 1-acylglycerophosphocholine (18:0) in the system. PC (1-18:0, 2-16:1) diacylglycerol (1-18:0, 2-16:1) acyltransferase, ER membrane (EC 2.3.1.158), encoded by KQC41346.1. Included by getModelFromHomology
- H2O + triglyceride (1-18:0, 2-16:1, 3-16:1) → H+ + palmitoleate + diglyceride (1-18:0, 2-16:1) in the system. TAG lipase (1-18:0, 2-16:1, 3-16:1), lipid particle (EC 3.1.1.-, 3.1.1.3), encoded by KQC41069.1 or KQC42058.1 or KQC42546.1 or KQC45605.1. Included by getModelFromHomology
- palmitoyl-CoA + diglyceride (1-18:0, 2-16:1) → CoA + triglyceride (1-18:0, 2-16:1, 3-16:0) in the system. diacylglycerol acyltransferase (1-18:0, 2-16:1, 3-16:0), ER membrane (EC 2.3.1.20, 2.3.1.22, 2.3.1.26), encoded by KQC40924.1 or KQC41335.1 or KQC45231.1. Included by getModelFromHomology
- H2O + triglyceride (1-18:0, 2-16:1, 3-16:0) → H+ + palmitate + diglyceride (1-18:0, 2-16:1) in the system. TAG lipase (1-18:0, 2-16:1, 3-16:0), lipid particle (EC 3.1.1.-, 3.1.1.3), encoded by KQC41069.1 or KQC42058.1 or KQC42546.1 or KQC45605.1. Included by getModelFromHomology
- palmitoleoyl-CoA(4-) + diglyceride (1-18:0, 2-16:1) → CoA + triglyceride (1-18:0, 2-16:1, 3-16:1) in the system. diacylglycerol acyltransferase (1-18:0, 2-16:1, 3-16:1), ER membrane (EC 2.3.1.20, 2.3.1.22, 2.3.1.26), encoded by KQC40924.1 or KQC41335.1 or KQC45231.1. Included by getModelFromHomology
- stearoyl-CoA + diglyceride (1-18:0, 2-16:1) → CoA + triglyceride (1-18:0, 2-16:1, 3-18:0) in the system. diacylglycerol acyltransferase (1-18:0, 2-16:1, 3-18:0), ER membrane (EC 2.3.1.20, 2.3.1.22, 2.3.1.26), encoded by KQC40924.1 or KQC41335.1 or KQC45231.1. Included by getModelFromHomology
- H2O + triglyceride (1-18:0, 2-16:1, 3-18:0) → H+ + stearate + diglyceride (1-18:0, 2-16:1) in the system. TAG lipase (1-18:0, 2-16:1, 3-18:0), lipid particle (EC 3.1.1.-, 3.1.1.3), encoded by KQC41069.1 or KQC42058.1 or KQC42546.1 or KQC45605.1. Included by getModelFromHomology
- oleoyl-CoA + diglyceride (1-18:0, 2-16:1) → CoA + triglyceride (1-18:0, 2-16:1, 3-18:1) in the system. diacylglycerol acyltransferase (1-18:0, 2-16:1, 3-18:1), ER membrane (EC 2.3.1.20, 2.3.1.22, 2.3.1.26), encoded by KQC40924.1 or KQC41335.1 or KQC45231.1. Included by getModelFromHomology
- diglyceride (1-18:0, 2-16:1) + phosphatidylethanolamine (1-16:0, 2-18:1) ⇌ triglyceride (1-18:0, 2-16:1, 3-18:1) + 1-acylglycerophosphoethanolamine (16:0) in the system. PE (1-16:0, 2-18:1) diacylglycerol (1-18:0, 2-16:1) acyltransferase, ER membrane (EC 2.3.1.158), encoded by KQC41346.1. Included by getModelFromHomology
- diglyceride (1-18:0, 2-16:1) + phosphatidylethanolamine (1-16:1, 2-18:1) ⇌ triglyceride (1-18:0, 2-16:1, 3-18:1) + 1-acylglycerophosphoethanolamine (16:1) in the system. PE (1-16:1, 2-18:1) diacylglycerol (1-18:0, 2-16:1) acyltransferase, ER membrane (EC 2.3.1.158), encoded by KQC41346.1. Included by getModelFromHomology
- diglyceride (1-18:0, 2-16:1) + phosphatidylethanolamine (1-18:0, 2-18:1) ⇌ triglyceride (1-18:0, 2-16:1, 3-18:1) + 1-acylglycerophosphoethanolamine (18:0) in the system. PE (1-18:0, 2-18:1) diacylglycerol (1-18:0, 2-16:1) acyltransferase, ER membrane (EC 2.3.1.158), encoded by KQC41346.1. Included by getModelFromHomology
- diglyceride (1-18:0, 2-16:1) + phosphatidylethanolamine (1-18:1, 2-18:1) ⇌ triglyceride (1-18:0, 2-16:1, 3-18:1) + 1-acylglycerophosphoethanolamine (18:1) in the system. PE (1-18:1, 2-18:1) diacylglycerol (1-18:0, 2-16:1) acyltransferase, ER membrane (EC 2.3.1.158), encoded by KQC41346.1. Included by getModelFromHomology
- diglyceride (1-18:0, 2-16:1) + phosphatidylcholine (1-16:0, 2-18:1) ⇌ triglyceride (1-18:0, 2-16:1, 3-18:1) + 1-acylglycerophosphocholine (16:0) in the system. PC (1-16:0, 2-18:1) diacylglycerol (1-18:0, 2-16:1) acyltransferase, ER membrane (EC 2.3.1.158), encoded by KQC41346.1. Included by getModelFromHomology
- diglyceride (1-18:0, 2-16:1) + phosphatidylcholine (1-16:1, 2-18:1) ⇌ triglyceride (1-18:0, 2-16:1, 3-18:1) + 1-acylglycerophosphocholine (16:1) in the system. PC (1-16:1, 2-18:1) diacylglycerol (1-18:0, 2-16:1) acyltransferase, ER membrane (EC 2.3.1.158), encoded by KQC41346.1. Included by getModelFromHomology
- diglyceride (1-18:0, 2-16:1) + phosphatidylcholine (1-18:0, 2-18:1) ⇌ triglyceride (1-18:0, 2-16:1, 3-18:1) + 1-acylglycerophosphocholine (18:0) in the system. PC (1-18:0, 2-18:1) diacylglycerol (1-18:0, 2-16:1) acyltransferase, ER membrane (EC 2.3.1.158), encoded by KQC41346.1. Included by getModelFromHomology
- diglyceride (1-18:0, 2-16:1) + phosphatidylcholine (1-18:1, 2-18:1) ⇌ triglyceride (1-18:0, 2-16:1, 3-18:1) + 1-acylglycerophosphocholine (18:1) in the system. PC (1-18:1, 2-18:1) diacylglycerol (1-18:0, 2-16:1) acyltransferase, ER membrane (EC 2.3.1.158), encoded by KQC41346.1. Included by getModelFromHomology
- H2O + triglyceride (1-18:0, 2-16:1, 3-18:1) → H+ + oleate + diglyceride (1-18:0, 2-16:1) in the system. TAG lipase (1-18:0, 2-16:1, 3-18:1), lipid particle (EC 3.1.1.-, 3.1.1.3), encoded by KQC41069.1 or KQC42058.1 or KQC42546.1 or KQC45605.1. Included by getModelFromHomology
- H2O + diglyceride (1-18:0, 2-16:1) → H+ + palmitoleate + 1-monoglyceride (18:0) in the system. DAG lipase (1-18:0, 2-16:1), lipid particle (EC 3.1.1.3), encoded by KQC42058.1. Included by getModelFromHomology
- H2O + 1-monoglyceride (18:0) → glycerol + H+ + stearate in the system. MAG lipase (1-18:0), lipid particle (EC 3.1.1.23), encoded by KQC42716.1. Included by getModelFromHomology
- diglyceride (1-18:1, 2-16:1) + phosphatidylcholine (1-18:1, 2-16:1) ⇌ triglyceride (1-18:1, 2-16:1, 3-16:1) + 1-acylglycerophosphocholine (18:1) in the system. PC (1-18:1, 2-16:1) diacylglycerol (1-18:1, 2-16:1) acyltransferase, ER membrane (EC 2.3.1.158), encoded by KQC41346.1. Included by getModelFromHomology
- diglyceride (1-18:1, 2-16:1) + phosphatidylethanolamine (1-16:0, 2-16:1) ⇌ triglyceride (1-18:1, 2-16:1, 3-16:1) + 1-acylglycerophosphoethanolamine (16:0) in the system. PE (1-16:0, 2-16:1) diacylglycerol (1-18:1, 2-16:1) acyltransferase, ER membrane (EC 2.3.1.158), encoded by KQC41346.1. Included by getModelFromHomology